ethanol degradation II in an organism or community that the file does not name
Subsystem of GCA_000165735.1 (dienerlab/2026_strain_course), a genome-scale metabolic model of an organism or community that the file does not name. It holds 24 reactions and 2 genes.

1. 2,5-dioxopentanoate:NADP+ 5-oxidoreductase, EC 1.2.1.3
   H2O + NADP + 2,5-Dioxopentanoate ⇌ 2 H+ + 2-Oxoglutarate + NADPH  (cytosol)
   Genes: GL538212_1_34

2. Acetaldehyde:NAD+ oxidoreductase, EC 1.2.1.3
   H2O + NAD + Acetaldehyde → 2 H+ + NADH + Acetate  (cytosol)
   Genes: GL538212_1_34

3. 3-aminopropanal:NAD+ oxidoreductase, EC 1.2.1.3
   2 H+ + NADH + beta-Alanine ⇌ H2O + NAD + 3-Aminopropanal  (cytosol)
   Genes: GL538212_1_34

4. Glycerol:NAD+ oxidoreductase, EC 1.1.1.21
   NAD + Glycerol ⇌ H+ + NADH + D-Glyceraldehyde  (cytosol)
   Genes: GL538209_1_27

5. D-Glyceraldehyde:NAD+ oxidoreductase, EC 1.2.1.3
   H2O + NAD + D-Glyceraldehyde → 2 H+ + NADH + Glycerate  (cytosol)
   Genes: GL538212_1_34

6. 4-Aminobutyraldehyde:NAD+ oxidoreductase, EC 1.2.1.3
   H2O + NADP + 4-Aminobutanal → 2 H+ + NADPH + GABA  (cytosol)
   Genes: GL538212_1_34

7. 4-aminobutanal:NAD+ 1-oxidoreductase, EC 1.2.1.3
   H2O + NAD + 4-Aminobutanal → 2 H+ + NADH + GABA  (cytosol)
   Genes: GL538212_1_34

8. Indole-3-acetaldehyde:NAD+ oxidoreductase, EC 1.2.1.3
   H2O + NAD + Indoleacetaldehyde ⇌ 2 H+ + NADH + Indoleacetate  (cytosol)
   Genes: GL538212_1_34

9. 2-Propyn-1-al:NAD+ oxidoreductase, EC 1.2.1.3
   H2O + NAD + 2-Propyn-1-al ⇌ 2 H+ + NADH + Propynoate  (cytosol)
   Genes: GL538212_1_34

10. D-Glucuronolactone:NAD+ oxidoreductase, EC 1.2.1.3
   2 H2O + NAD + Glucurone → 3 H+ + NADH + D-Glucarate  (cytosol)
   Genes: GL538212_1_34

11. 4-Trimethylammoniobutanal:NAD+ 1-oxidoreductase, EC 1.2.1.3
   H2O + NAD + 4-Trimethylammoniobutanal ⇌ 2 H+ + NADH + gamma-butyrobetaine  (cytosol)
   Genes: GL538212_1_34

12. 3,4-Dihydroxyphenylacetaldehyde:NAD+ oxidoreductase, EC 1.2.1.3
   H2O + NAD + Protocatechuatealdehyde ⇌ 2 H+ + NADH + Homoprotocatechuate  (cytosol)
   Genes: GL538212_1_34

13. (S)-Methylmalonate semialdehyde:NAD+ oxidoreductase, EC 1.2.1.3
   H2O + NAD + 3-Oxo-2-methylpropanoate ⇌ 2 H+ + NADH + Methylmalonate  (cytosol)
   Genes: GL538212_1_34

14. Imidazole acetaldehyde:NAD+ oxidoreductase, EC 1.2.1.3
   H2O + NAD + Imidazole acetaldehyde ⇌ 2 H+ + NADH + 4-Imidazoleacetate  (cytosol)
   Genes: GL538212_1_34

15. 3alpha,7alpha-Dihydroxy-5beta-cholestan-26-al:NAD+ oxidoreductase, EC 1.2.1.3
   H2O + NAD + 3alpha,7alpha-Dihydroxy-5beta-cholestan-26-al ⇌ 2 H+ + NADH + 3alpha,7alpha-Dihydroxy-5beta-cholestanate  (cytosol)
   Genes: GL538212_1_34

16. 3,4-Dihydroxymandelaldehyde:NAD+ oxidoreductase, EC 1.2.1.3
   H2O + NAD + 3,4-Dihydroxymandelaldehyde ⇌ 2 H+ + NADH + Dihydroxymandelic acid  (cytosol)
   Genes: GL538212_1_34

17. 3-Methoxy-4-hydroxyphenylglycolaldehyde:NAD+ oxidoreductase, EC 1.2.1.3
   H2O + NAD + 3-Methoxy-4-hydroxyphenylglycolaldehyde ⇌ 2 H+ + NADH + Vanillylmandelic acid  (cytosol)
   Genes: GL538212_1_34

18. 5-Hydroxyindoleacetaldehyde:NAD+ oxidoreductase, EC 1.2.1.3
   H2O + NAD + 5-Hydroxyindoleacetaldehyde ⇌ 2 H+ + NADH + 5-Hydroxyindoleacetate  (cytosol)
   Genes: GL538212_1_34

19. N4-Acetylaminobutanal:NAD+ oxidoreductase, EC 1.2.1.3
   H2O + NAD + N4-Acetylaminobutanal ⇌ 2 H+ + NADH + 4-Acetamidobutanoate  (cytosol)
   Genes: GL538212_1_34

20. Chloroacetaldehyde:NAD+ oxidoreductase, EC 1.2.1.3
   H2O + NAD + 2-Chloroethanal ⇌ 2 H+ + NADH + Chloroacetic acid  (cytosol)
   Genes: GL538212_1_34

21. Aldehyde:NAD+ oxidoreductase, EC 1.2.1.3
   H2O + NAD + Perillaldehyde ⇌ 2 H+ + NADH + Perillic acid  (cytosol)
   Genes: GL538212_1_34

22. 1-octanal dehydrogenase (NAD+), EC 1.2.1.3
   H2O + NAD + octanal ⇌ 2 H+ + NADH + octanoate  (cytosol)
   Genes: GL538212_1_34

23. fatty aldehyde dehydrogenase, EC 1.2.1.3
   H2O + NAD + 1-Octanal ⇌ 2 H+ + NADH + octanoate  (cytosol)
   Genes: GL538212_1_34

24. 3-Butyn-1-al:NAD+ oxidoreductase, EC 1.2.1.3
   H2O + NAD + 3-Butyn-1-al ⇌ 2 H+ + NADH + 3-Butynoate  (cytosol)
   Genes: GL538212_1_34